Fatty acid metabolism - Pseudomonas sp. ML2-2023-6
KEGG pathway psmz01212
Organism: Pseudomonas sp. ML2-2023-6 (Prokaryotes > Bacteria > other Gammaproteobacteria > Pseudomonas)
Projected from a reference pathway through KEGG orthologs, so not all of it need apply to this organism.
Only part of this genome's gene assignments is listed here.
Class: Pathway map

Fatty acid biosynthesis, elongation (module M00083, complete in this genome)
(1) Acetyl-[acyl-carrier protein] + Malonyl-[acyl-carrier protein] => Acetoacetyl-[acp]. Acetyl-[acyl-carrier protein] + Malonyl-[acyl-carrier protein] <=> Acetoacetyl-[acp] + CO2 + Acyl-carrier protein (R04355, EC 2.3.1.179, 2.3.1.41). Catalysed by 3-oxoacyl-[acyl-carrier-protein] synthase I: fabB (V6L79_19960); 3-oxoacyl-[acyl-carrier-protein] synthase II: fabF (V6L79_18160).
(2) Acetoacetyl-[acp] => (3R)-3-Hydroxybutanoyl-[acyl-carrier protein]. Reaction R04533.
(3) (3R)-3-Hydroxybutanoyl-[acyl-carrier protein] => But-2-enoyl-[acyl-carrier protein]. (3R)-3-Hydroxybutanoyl-[acyl-carrier protein] <=> But-2-enoyl-[acyl-carrier protein] + H2O (R04428, EC 4.2.1.59). Catalysed by 3-hydroxyacyl-[acyl-carrier protein] dehydratase / trans-2-decenoyl-[acyl-carrier protein] isomerase: fabA (V6L79_19955); 3-hydroxyacyl-[acyl-carrier-protein] dehydratase: fabZ (V6L79_22355).
(4) But-2-enoyl-[acyl-carrier protein] => Butyryl-[acp]. Butyryl-[acp] + NAD+ <=> But-2-enoyl-[acyl-carrier protein] + NADH + H+ (R04429, EC 1.3.1.9). Catalysed by enoyl-[acyl-carrier protein] reductase I: fabI (V6L79_20435). Alternatively: Butyryl-[acp] + NADP+ <=> But-2-enoyl-[acyl-carrier protein] + NADPH + H+ (R04430, EC 1.3.1.10). Catalysed by enoyl-[acyl-carrier protein] reductase I: fabI.
(5) Butyryl-[acp] + Malonyl-[acyl-carrier protein] => 3-Oxohexanoyl-[acp]. Butyryl-[acp] + Malonyl-[acyl-carrier protein] <=> 3-Oxohexanoyl-[acp] + CO2 + Acyl-carrier protein (R04952, EC 2.3.1.179, 2.3.1.41). Catalysed by 3-oxoacyl-[acyl-carrier-protein] synthase I: fabB; 3-oxoacyl-[acyl-carrier-protein] synthase II: fabF.
(6) 3-Oxohexanoyl-[acp] => (3R)-3-Hydroxyhexanoyl-[acyl-carrier protein]. Reaction R04953.
(7) (3R)-3-Hydroxyhexanoyl-[acyl-carrier protein] => trans-Hex-2-enoyl-[acp]. (3R)-3-Hydroxyhexanoyl-[acyl-carrier protein] <=> trans-Hex-2-enoyl-[acp] + H2O (R04954, EC 4.2.1.59). Catalysed by 3-hydroxyacyl-[acyl-carrier protein] dehydratase / trans-2-decenoyl-[acyl-carrier protein] isomerase: fabA; 3-hydroxyacyl-[acyl-carrier-protein] dehydratase: fabZ.
(8) trans-Hex-2-enoyl-[acp] => Hexanoyl-[acp]. Hexanoyl-[acp] + NAD+ <=> trans-Hex-2-enoyl-[acp] + NADH + H+ (R04955, EC 1.3.1.9). Catalysed by enoyl-[acyl-carrier protein] reductase I: fabI. Alternatively: Hexanoyl-[acp] + NADP+ <=> trans-Hex-2-enoyl-[acp] + NADPH + H+ (R04956, EC 1.3.1.10). Catalysed by enoyl-[acyl-carrier protein] reductase I: fabI.
(9) Hexanoyl-[acp] + Malonyl-[acyl-carrier protein] => 3-Oxooctanoyl-[acp]. Hexanoyl-[acp] + Malonyl-[acyl-carrier protein] <=> 3-Oxooctanoyl-[acp] + CO2 + Acyl-carrier protein (R04957, EC 2.3.1.179, 2.3.1.41). Catalysed by 3-oxoacyl-[acyl-carrier-protein] synthase I: fabB; 3-oxoacyl-[acyl-carrier-protein] synthase II: fabF.
(10) 3-Oxooctanoyl-[acp] => (3R)-3-Hydroxyoctanoyl-[acyl-carrier protein]. Reaction R04536.
(11) (3R)-3-Hydroxyoctanoyl-[acyl-carrier protein] => trans-Oct-2-enoyl-[acp]. (3R)-3-Hydroxyoctanoyl-[acyl-carrier protein] <=> trans-Oct-2-enoyl-[acp] + H2O (R04537, EC 4.2.1.59). Catalysed by 3-hydroxyacyl-[acyl-carrier protein] dehydratase / trans-2-decenoyl-[acyl-carrier protein] isomerase: fabA; 3-hydroxyacyl-[acyl-carrier-protein] dehydratase: fabZ.
(12) trans-Oct-2-enoyl-[acp] => Octanoyl-[acp]. Octanoyl-[acp] + NAD+ <=> trans-Oct-2-enoyl-[acp] + NADH + H+ (R04958, EC 1.3.1.9). Catalysed by enoyl-[acyl-carrier protein] reductase I: fabI. Alternatively: Octanoyl-[acp] + NADP+ <=> trans-Oct-2-enoyl-[acp] + NADPH + H+ (R04959, EC 1.3.1.10). Catalysed by enoyl-[acyl-carrier protein] reductase I: fabI.
(13) Octanoyl-[acp] + Malonyl-[acyl-carrier protein] => 3-Oxodecanoyl-[acp]. Octanoyl-[acp] + Malonyl-[acyl-carrier protein] <=> 3-Oxodecanoyl-[acp] + CO2 + Acyl-carrier protein (R04960, EC 2.3.1.179, 2.3.1.41). Catalysed by 3-oxoacyl-[acyl-carrier-protein] synthase I: fabB; 3-oxoacyl-[acyl-carrier-protein] synthase II: fabF.
(14) 3-Oxodecanoyl-[acp] => (3R)-3-Hydroxydecanoyl-[acyl-carrier protein]. Reaction R04534.
(15) (3R)-3-Hydroxydecanoyl-[acyl-carrier protein] => trans-Dec-2-enoyl-[acp]. (3R)-3-Hydroxydecanoyl-[acyl-carrier protein] <=> trans-Dec-2-enoyl-[acp] + H2O (R04535, EC 4.2.1.59). Catalysed by 3-hydroxyacyl-[acyl-carrier protein] dehydratase / trans-2-decenoyl-[acyl-carrier protein] isomerase: fabA; 3-hydroxyacyl-[acyl-carrier-protein] dehydratase: fabZ.
(16) trans-Dec-2-enoyl-[acp] => Decanoyl-[acp]. Decanoyl-[acp] + NAD+ <=> trans-Dec-2-enoyl-[acp] + NADH + H+ (R04961, EC 1.3.1.9). Catalysed by enoyl-[acyl-carrier protein] reductase I: fabI. Alternatively: Decanoyl-[acp] + NADP+ <=> trans-Dec-2-enoyl-[acp] + NADPH + H+ (R04962, EC 1.3.1.10). Catalysed by enoyl-[acyl-carrier protein] reductase I: fabI.
(17) Decanoyl-[acp] + Malonyl-[acyl-carrier protein] => 3-Oxododecanoyl-[acp]. Decanoyl-[acp] + Malonyl-[acyl-carrier protein] <=> 3-Oxododecanoyl-[acp] + CO2 + Acyl-carrier protein (R04963, EC 2.3.1.179, 2.3.1.41). Catalysed by 3-oxoacyl-[acyl-carrier-protein] synthase I: fabB; 3-oxoacyl-[acyl-carrier-protein] synthase II: fabF.
(18) 3-Oxododecanoyl-[acp] => (3R)-3-Hydroxydodecanoyl-[acyl-carrier protein]. Reaction R04964.
(19) (3R)-3-Hydroxydodecanoyl-[acyl-carrier protein] => trans-Dodec-2-enoyl-[acp]. (3R)-3-Hydroxydodecanoyl-[acyl-carrier protein] <=> trans-Dodec-2-enoyl-[acp] + H2O (R04965, EC 4.2.1.59). Catalysed by 3-hydroxyacyl-[acyl-carrier protein] dehydratase / trans-2-decenoyl-[acyl-carrier protein] isomerase: fabA; 3-hydroxyacyl-[acyl-carrier-protein] dehydratase: fabZ.
(20) trans-Dodec-2-enoyl-[acp] => Dodecanoyl-[acyl-carrier protein]. Dodecanoyl-[acyl-carrier protein] + NAD+ <=> trans-Dodec-2-enoyl-[acp] + NADH + H+ (R04724, EC 1.3.1.9). Catalysed by enoyl-[acyl-carrier protein] reductase I: fabI. Alternatively: Dodecanoyl-[acyl-carrier protein] + NADP+ <=> trans-Dodec-2-enoyl-[acp] + NADPH + H+ (R04725, EC 1.3.1.10). Catalysed by enoyl-[acyl-carrier protein] reductase I: fabI.
(21) Dodecanoyl-[acyl-carrier protein] + Malonyl-[acyl-carrier protein] => 3-Oxotetradecanoyl-[acp]. Dodecanoyl-[acyl-carrier protein] + Malonyl-[acyl-carrier protein] <=> 3-Oxotetradecanoyl-[acp] + CO2 + Acyl-carrier protein (R04726, EC 2.3.1.179, 2.3.1.41). Catalysed by 3-oxoacyl-[acyl-carrier-protein] synthase I: fabB; 3-oxoacyl-[acyl-carrier-protein] synthase II: fabF.
(22) 3-Oxotetradecanoyl-[acp] => (3R)-3-Hydroxytetradecanoyl-[acyl-carrier protein]. Reaction R04566.
(23) (3R)-3-Hydroxytetradecanoyl-[acyl-carrier protein] => trans-Tetradec-2-enoyl-[acp]. (3R)-3-Hydroxytetradecanoyl-[acyl-carrier protein] <=> trans-Tetradec-2-enoyl-[acp] + H2O (R04568, EC 4.2.1.59). Catalysed by 3-hydroxyacyl-[acyl-carrier protein] dehydratase / trans-2-decenoyl-[acyl-carrier protein] isomerase: fabA; 3-hydroxyacyl-[acyl-carrier-protein] dehydratase: fabZ.
(24) trans-Tetradec-2-enoyl-[acp] => Tetradecanoyl-[acp]. Tetradecanoyl-[acp] + NAD+ <=> trans-Tetradec-2-enoyl-[acp] + NADH + H+ (R04966, EC 1.3.1.9). Catalysed by enoyl-[acyl-carrier protein] reductase I: fabI. Alternatively: Tetradecanoyl-[acp] + NADP+ <=> trans-Tetradec-2-enoyl-[acp] + NADPH + H+ (R04967, EC 1.3.1.10). Catalysed by enoyl-[acyl-carrier protein] reductase I: fabI.
(25) Tetradecanoyl-[acp] + Malonyl-[acyl-carrier protein] => 3-Oxohexadecanoyl-[acp]. Tetradecanoyl-[acp] + Malonyl-[acyl-carrier protein] <=> 3-Oxohexadecanoyl-[acp] + CO2 + Acyl-carrier protein (R04968, EC 2.3.1.179, 2.3.1.41). Catalysed by 3-oxoacyl-[acyl-carrier-protein] synthase I: fabB; 3-oxoacyl-[acyl-carrier-protein] synthase II: fabF.
(26) 3-Oxohexadecanoyl-[acp] => (3R)-3-Hydroxypalmitoyl-[acyl-carrier protein]. Reaction R04543.
(27) (3R)-3-Hydroxypalmitoyl-[acyl-carrier protein] => trans-Hexadec-2-enoyl-[acp]. (3R)-3-Hydroxypalmitoyl-[acyl-carrier protein] <=> trans-Hexadec-2-enoyl-[acp] + H2O (R04544, EC 4.2.1.59). Catalysed by 3-hydroxyacyl-[acyl-carrier protein] dehydratase / trans-2-decenoyl-[acyl-carrier protein] isomerase: fabA; 3-hydroxyacyl-[acyl-carrier-protein] dehydratase: fabZ.
(28) trans-Hexadec-2-enoyl-[acp] => Hexadecanoyl-[acp]. Hexadecanoyl-[acp] + NAD+ <=> trans-Hexadec-2-enoyl-[acp] + NADH + H+ (R04969, EC 1.3.1.9). Catalysed by enoyl-[acyl-carrier protein] reductase I: fabI. Alternatively: Hexadecanoyl-[acp] + NADP+ <=> trans-Hexadec-2-enoyl-[acp] + NADPH + H+ (R04970, EC 1.3.1.10). Catalysed by enoyl-[acyl-carrier protein] reductase I: fabI.

beta-Oxidation (module M00087, complete in this genome)
(1) Palmitoyl-CoA => trans-Hexadec-2-enoyl-CoA. Palmitoyl-CoA + FAD <=> trans-Hexadec-2-enoyl-CoA + FADH2 (R01279, EC 1.3.8.7). Catalysed by acyl-CoA dehydrogenase: V6L79_17270.
(2) trans-Hexadec-2-enoyl-CoA <=> (S)-3-Hydroxyhexadecanoyl-CoA. (S)-3-Hydroxyhexadecanoyl-CoA <=> trans-Hexadec-2-enoyl-CoA + H2O (R04738, EC 4.2.1.17). Catalysed by enoyl-CoA hydratase: V6L79_17415; 3-hydroxyacyl-CoA dehydrogenase / enoyl-CoA hydratase / 3-hydroxybutyryl-CoA epimerase / enoyl-CoA isomerase: fadB (V6L79_10105).
(3) (S)-3-Hydroxyhexadecanoyl-CoA <=> 3-Oxopalmitoyl-CoA. (S)-3-Hydroxyhexadecanoyl-CoA + NAD+ <=> 3-Oxopalmitoyl-CoA + NADH + H+ (R04737, EC 1.1.1.35). Catalysed by 3-hydroxyacyl-CoA dehydrogenase / enoyl-CoA hydratase / 3-hydroxybutyryl-CoA epimerase / enoyl-CoA isomerase: fadB.
(4) 3-Oxopalmitoyl-CoA <=> Tetradecanoyl-CoA + Acetyl-CoA. Reaction R03991.
(5) Tetradecanoyl-CoA => trans-Tetradec-2-enoyl-CoA. Tetradecanoyl-CoA + FAD <=> trans-Tetradec-2-enoyl-CoA + FADH2 (R03990, EC 1.3.8.7). Catalysed by acyl-CoA dehydrogenase: V6L79_17270.
(6) trans-Tetradec-2-enoyl-CoA <=> (S)-3-Hydroxytetradecanoyl-CoA. (S)-3-Hydroxytetradecanoyl-CoA <=> trans-Tetradec-2-enoyl-CoA + H2O (R04740, EC 4.2.1.17). Catalysed by enoyl-CoA hydratase: V6L79_17415; 3-hydroxyacyl-CoA dehydrogenase / enoyl-CoA hydratase / 3-hydroxybutyryl-CoA epimerase / enoyl-CoA isomerase: fadB.
(7) (S)-3-Hydroxytetradecanoyl-CoA <=> 3-Oxotetradecanoyl-CoA. (S)-3-Hydroxytetradecanoyl-CoA + NAD+ <=> 3-Oxotetradecanoyl-CoA + NADH (R04739, EC 1.1.1.35). Catalysed by 3-hydroxyacyl-CoA dehydrogenase / enoyl-CoA hydratase / 3-hydroxybutyryl-CoA epimerase / enoyl-CoA isomerase: fadB.
(8) 3-Oxotetradecanoyl-CoA <=> Lauroyl-CoA + Acetyl-CoA. Reaction R03858.
(9) Lauroyl-CoA => 2-trans-Dodecenoyl-CoA. Lauroyl-CoA + FAD <=> 2-trans-Dodecenoyl-CoA + FADH2 (R03857, EC 1.3.8.7). Catalysed by acyl-CoA dehydrogenase: V6L79_17270.
(10) 2-trans-Dodecenoyl-CoA <=> (S)-3-Hydroxydodecanoyl-CoA. (S)-3-Hydroxydodecanoyl-CoA <=> 2-trans-Dodecenoyl-CoA + H2O (R04170, EC 4.2.1.17). Catalysed by enoyl-CoA hydratase: V6L79_17415; 3-hydroxyacyl-CoA dehydrogenase / enoyl-CoA hydratase / 3-hydroxybutyryl-CoA epimerase / enoyl-CoA isomerase: fadB.
(11) (S)-3-Hydroxydodecanoyl-CoA <=> 3-Oxododecanoyl-CoA. (S)-3-Hydroxydodecanoyl-CoA + NAD+ <=> 3-Oxododecanoyl-CoA + NADH + H+ (R04741, EC 1.1.1.35). Catalysed by 3-hydroxyacyl-CoA dehydrogenase / enoyl-CoA hydratase / 3-hydroxybutyryl-CoA epimerase / enoyl-CoA isomerase: fadB.
(12) 3-Oxododecanoyl-CoA <=> Decanoyl-CoA + Acetyl-CoA. Reaction R04742.
(13) Decanoyl-CoA => trans-Dec-2-enoyl-CoA. Decanoyl-CoA + FAD <=> trans-Dec-2-enoyl-CoA + FADH2 (R04754, EC 1.3.8.7). Catalysed by acyl-CoA dehydrogenase: V6L79_17270.
(14) trans-Dec-2-enoyl-CoA <=> (S)-Hydroxydecanoyl-CoA. (S)-Hydroxydecanoyl-CoA <=> trans-Dec-2-enoyl-CoA + H2O (R04744, EC 4.2.1.17). Catalysed by enoyl-CoA hydratase: V6L79_17415; 3-hydroxyacyl-CoA dehydrogenase / enoyl-CoA hydratase / 3-hydroxybutyryl-CoA epimerase / enoyl-CoA isomerase: fadB.
(15) (S)-Hydroxydecanoyl-CoA <=> 3-Oxodecanoyl-CoA. Reaction R04743.
(16) 3-Oxodecanoyl-CoA <=> Octanoyl-CoA + Acetyl-CoA. Reaction R03778.
(17) Octanoyl-CoA => trans-Oct-2-enoyl-CoA. Octanoyl-CoA + FAD <=> trans-Oct-2-enoyl-CoA + FADH2 (R03777, EC 1.3.8.7). Catalysed by acyl-CoA dehydrogenase: V6L79_17270.
(18) trans-Oct-2-enoyl-CoA <=> (S)-3-Hydroxyoctanoyl-CoA. (S)-3-Hydroxyoctanoyl-CoA <=> trans-Oct-2-enoyl-CoA + H2O (R04746, EC 4.2.1.17). Catalysed by enoyl-CoA hydratase: V6L79_17415; 3-hydroxyacyl-CoA dehydrogenase / enoyl-CoA hydratase / 3-hydroxybutyryl-CoA epimerase / enoyl-CoA isomerase: fadB.
(19) (S)-3-Hydroxyoctanoyl-CoA <=> 3-Oxooctanoyl-CoA. (S)-3-Hydroxyoctanoyl-CoA + NAD+ <=> 3-Oxooctanoyl-CoA + NADH + H+ (R04745, EC 1.1.1.35). Catalysed by 3-hydroxyacyl-CoA dehydrogenase / enoyl-CoA hydratase / 3-hydroxybutyryl-CoA epimerase / enoyl-CoA isomerase: fadB.
(20) 3-Oxooctanoyl-CoA <=> Hexanoyl-CoA + Acetyl-CoA. Reaction R04747.
(21) Hexanoyl-CoA => trans-Hex-2-enoyl-CoA. Hexanoyl-CoA + FAD <=> trans-Hex-2-enoyl-CoA + FADH2 (R04751, EC 1.3.8.7). Catalysed by acyl-CoA dehydrogenase: V6L79_17270.
(22) trans-Hex-2-enoyl-CoA <=> (S)-Hydroxyhexanoyl-CoA. (S)-Hydroxyhexanoyl-CoA <=> trans-Hex-2-enoyl-CoA + H2O (R04749, EC 4.2.1.17). Catalysed by enoyl-CoA hydratase: V6L79_17415; 3-hydroxyacyl-CoA dehydrogenase / enoyl-CoA hydratase / 3-hydroxybutyryl-CoA epimerase / enoyl-CoA isomerase: fadB.
(23) (S)-Hydroxyhexanoyl-CoA <=> 3-Oxohexanoyl-CoA. (S)-Hydroxyhexanoyl-CoA + NAD+ <=> 3-Oxohexanoyl-CoA + NADH + H+ (R04748, EC 1.1.1.35). Catalysed by 3-hydroxyacyl-CoA dehydrogenase / enoyl-CoA hydratase / 3-hydroxybutyryl-CoA epimerase / enoyl-CoA isomerase: fadB.
(24) 3-Oxohexanoyl-CoA <=> Butanoyl-CoA + Acetyl-CoA. Reaction R01177.
(25) Butanoyl-CoA <=> Crotonoyl-CoA. Butanoyl-CoA + FAD <=> FADH2 + Crotonoyl-CoA (R01175, EC 1.3.8.7). Catalysed by acyl-CoA dehydrogenase: V6L79_17270.
(26) Crotonoyl-CoA <=> (S)-3-Hydroxybutanoyl-CoA. (S)-3-Hydroxybutanoyl-CoA <=> Crotonoyl-CoA + H2O (R03026, EC 4.2.1.17). Catalysed by enoyl-CoA hydratase: V6L79_17415; 3-hydroxyacyl-CoA dehydrogenase / enoyl-CoA hydratase / 3-hydroxybutyryl-CoA epimerase / enoyl-CoA isomerase: fadB.
(27) (S)-3-Hydroxybutanoyl-CoA <=> Acetoacetyl-CoA. (S)-3-Hydroxybutanoyl-CoA + NAD+ <=> Acetoacetyl-CoA + NADH + H+ (R01975, EC 1.1.1.35). Catalysed by 3-hydroxyacyl-CoA dehydrogenase / enoyl-CoA hydratase / 3-hydroxybutyryl-CoA epimerase / enoyl-CoA isomerase: fadB.
(28) Acetoacetyl-CoA <=> Acetyl-CoA. Reaction R00238.

Further reactions
Acetyl-CoA => Malonyl-CoA. ATP + Acetyl-CoA + HCO3- <=> ADP + Orthophosphate + Malonyl-CoA (R00742, EC 6.4.1.2). Catalysed by acetyl-CoA carboxylase, biotin carboxylase subunit: accC (V6L79_00340); acetyl-CoA carboxylase carboxyl transferase subunit beta: accD (V6L79_13090); acetyl-CoA carboxylase biotin carboxyl carrier protein: accB (V6L79_00335).
Malonyl-CoA => Malonyl-[acyl-carrier protein]. Malonyl-CoA + Acyl-carrier protein <=> CoA + Malonyl-[acyl-carrier protein] (R01626, EC 2.3.1.39). Catalysed by [acyl-carrier-protein] S-malonyltransferase: fabD (V6L79_09600).
Hexadecanoic acid => Palmitoyl-CoA. ATP + Hexadecanoic acid + CoA <=> AMP + Palmitoyl-CoA + Diphosphate (R01280, EC 6.2.1.3). Catalysed by long-chain-fatty-acid---CoA ligase: fadD1 (V6L79_21710), fadD2 (V6L79_21715).
Hexadecanoyl-[acp] => 3-Oxostearoyl-[acp]. Hexadecanoyl-[acp] + Malonyl-[acyl-carrier protein] <=> 3-Oxostearoyl-[acp] + Acyl-carrier protein + CO2 (R07762, EC 2.3.1.179, 2.3.1.41). Catalysed by 3-oxoacyl-[acyl-carrier-protein] synthase I: fabB; 3-oxoacyl-[acyl-carrier-protein] synthase II: fabF.
(3R)-3-Hydroxyoctadecanoyl-[acyl-carrier protein] => (2E)-Octadecenoyl-[acp]. (3R)-3-Hydroxyoctadecanoyl-[acyl-carrier protein] <=> (2E)-Octadecenoyl-[acp] + H2O (R07764, EC 2.3.1.-, 4.2.1.-). Catalysed by 3-hydroxyacyl-[acyl-carrier-protein] dehydratase: fabZ.
(2E)-Octadecenoyl-[acp] => Octadecanoyl-[acyl-carrier protein]. (2E)-Octadecenoyl-[acp] + NADH + H+ <=> Octadecanoyl-[acyl-carrier protein] + NAD+ (R07765, EC 1.3.1.9). Catalysed by enoyl-[acyl-carrier protein] reductase I: fabI.
Links Stearoyl-CoA and Oleoyl-CoA. Stearoyl-CoA + 2 Ferrocytochrome b5 + Oxygen + 2 H+ <=> Oleoyl-CoA + 2 Ferricytochrome b5 + 2 H2O (R02222, EC 1.14.19.1). Catalysed by stearoyl-CoA desaturase (Delta-9 desaturase): desA (V6L79_02375).

Modules complete in this genome
beta-Oxidation, acyl-CoA synthesis (M00086)
Fatty acid biosynthesis, elongation (M00083)
beta-Oxidation (M00087)
